Cardiolipin Biosynthesis CL(i-14:0/i-14:0/18:2(9Z,11Z)/23:0) (SMP0392483)

Organism: Homo sapiens
Category: Metabolite Pathway / Metabolic

Summary
Cardiolipin (CL) is an important component of the inner mitochondrial membrane where it constitutes about 20% of the total lipid composition. It is essential for the optimal function of numerous enzymes that are involved in mitochondrial energy metabolism (Wikipedia). Cardiolipin biosynthesis occurs mainly in the mitochondria, but there also exists an alternative synthesis route for CDP-diacylglycerol that takes place in the endoplasmic reticulum. This second route may supplement this pathway. All membrane-localized enzymes are coloured dark green in the image. First, dihydroxyacetone phosphate (or glycerone phosphate) from glycolysis is used by the cytosolic enzyme glycerol-3-phosphate dehydrogenase [NAD(+)] to synthesize sn-glycerol 3-phosphate. Second, the mitochondrial outer membrane enzyme glycerol-3-phosphate acyltransferase esterifies an acyl-group to the sn-1 position of sn-glycerol 3-phosphate to form 1-acyl-sn-glycerol 3-phosphate (lysophosphatidic acid or LPA). Third, the enzyme 1-acyl-sn-glycerol-3-phosphate acyltransferase converts LPA into phosphatidic acid (PA or 1,2-diacyl-sn-glycerol 3-phosphate) by esterifying an acyl-group to the sn-2 position of the glycerol backbone. PA is then transferred to the inner mitochondrial membrane to continue cardiolipin synthesis. Fourth, magnesium-dependent phosphatidate cytidylyltransferase catalyzes the conversion of PA into CDP-diacylglycerol. Fifth, CDP-diacylglycerol--glycerol-3-phosphate 3-phosphatidyltransferase synthesizes phosphatidylglycerophosphate (PGP). Sixth, phosphatidylglycerophosphatase and protein-tyrosine phosphatase dephosphorylates PGP to form phosphatidylglycerol (PG). Last, cardiolipin synthase catalyzes the synthesis of cardiolipin by transferring a phosphatidyl group from a second CDP-diacylglycerol to PG. It requires a divalent metal cation cofactor.

Reactions among these elements
1. Dihydroxyacetone phosphate + NADH => Glycerol 3-phosphate + NAD; catalyst: Glycerol-3-phosphate dehydrogenase [NAD(+)], cytoplasmic (GPD1)
2. Isotetradecanoyl-CoA + Glycerol 3-phosphate => Coenzyme A + LysoPA(i-14:0/0:0); catalyst: Glycerol-3-phosphate acyltransferase (GPAM)
3. LysoPA(i-14:0/0:0) + Isotetradecanoyl-CoA => PA(i-14:0/i-14:0) + Coenzyme A; catalyst: 1-Acyl-sn-glycerol-3-phosphate acyltransferase epsilon (AGPAT5)
4. Cytidine triphosphate + PA(i-14:0/i-14:0) => Pyrophosphate + CDP-DG(i-14:0/i-14:0); catalyst: Phosphatidate cytidylyltransferase 2 (CDS2)
5. CDP-DG(i-14:0/i-14:0) + Glycerol 3-phosphate => PGP(i-14:0/i-14:0) + Cytidine monophosphate; catalyst: CDP-diacylglycerol--glycerol-3-phosphate 3-phosphatidyltransferase, mitochondrial (PGS1)

Proteins
Glycerol-3-phosphate dehydrogenase [NAD(+)], cytoplasmic (GPD1, P21695); 1-Acyl-sn-glycerol-3-phosphate acyltransferase epsilon (AGPAT5, Q9NUQ2); Phosphatidate cytidylyltransferase 2 (CDS2, O95674); CDP-diacylglycerol--glycerol-3-phosphate 3-phosphatidyltransferase, mitochondrial (PGS1, Q32NB8); Phosphatidylglycerophosphatase and protein-tyrosine phosphatase 1 (PTPMT1, Q8WUK0); Cardiolipin synthase (CRLS1, Q9UJA2); Glycerol-3-phosphate acyltransferase

Genes in the diagram
GPAM

Metabolites
CDP-DG(i-14:0/i-14:0); Coenzyme A; Cytidine monophosphate; Cytidine triphosphate; Dihydroxyacetone phosphate; Glycerol 3-phosphate; Hydrogen Ion; Isotetradecanoyl-CoA; LysoPA(i-14:0/0:0); NAD; NADH; PA(i-14:0/i-14:0); PG(16:0/16:0); PGP(i-14:0/i-14:0); Phosphate; Pyrophosphate; Water

References
PMID 16678169, PMID 21173190, PMID 22409430, PMID 18238778, PMID 16460752, PMID 24549054, PMID 7772607, PMID 14702039, PMID 17974005